Cardiolipin Biosynthesis CL(18:2(9Z,12Z)/14:0/14:0/22:5(7Z,10Z,13Z,16Z,19Z)) (SMP0656431)

Organism: Rattus norvegicus
Category: Metabolite Pathway / Metabolic
Propagated by homology from SMP0216638

Description
Cardiolipin (CL) is an important component of the inner mitochondrial membrane where it constitutes about 20% of the total lipid composition. It is essential for the optimal function of numerous enzymes that are involved in mitochondrial energy metabolism (Wikipedia). Cardiolipin biosynthesis occurs mainly in the mitochondria, but there also exists an alternative synthesis route for CDP-diacylglycerol that takes place in the endoplasmic reticulum. This second route may supplement this pathway. All membrane-localized enzymes are coloured dark green in the image. First, dihydroxyacetone phosphate (or glycerone phosphate) from glycolysis is used by the cytosolic enzyme glycerol-3-phosphate dehydrogenase [NAD(+)] to synthesize sn-glycerol 3-phosphate. Second, the mitochondrial outer membrane enzyme glycerol-3-phosphate acyltransferase esterifies an acyl-group to the sn-1 position of sn-glycerol 3-phosphate to form 1-acyl-sn-glycerol 3-phosphate (lysophosphatidic acid or LPA). Third, the enzyme 1-acyl-sn-glycerol-3-phosphate acyltransferase converts LPA into phosphatidic acid (PA or 1,2-diacyl-sn-glycerol 3-phosphate) by esterifying an acyl-group to the sn-2 position of the glycerol backbone. PA is then transferred to the inner mitochondrial membrane to continue cardiolipin synthesis. Fourth, magnesium-dependent phosphatidate cytidylyltransferase catalyzes the conversion of PA into CDP-diacylglycerol. Fifth, CDP-diacylglycerol--glycerol-3-phosphate 3-phosphatidyltransferase synthesizes phosphatidylglycerophosphate (PGP). Sixth, phosphatidylglycerophosphatase and protein-tyrosine phosphatase dephosphorylates PGP to form phosphatidylglycerol (PG). Last, cardiolipin synthase catalyzes the synthesis of cardiolipin by transferring a phosphatidyl group from a second CDP-diacylglycerol to PG. It requires a divalent metal cation cofactor.

References
PMID 15057822, PMID 22673903, PMID 15489334, PMID 15632090